One subsystem of AGORA 1.03 Fusobacterium ulcerans ATCC 49185, a genome-scale metabolic model of Fusobacterium ulcerans ATCC 49185: 102 reactions and 11 genes.

1. 3-oxoacyl-[acyl-carrier-protein] synthase (n-C10:0), EC 2.3.1.86
   proton + Malonyl-[acyl-carrier protein] + Octanoyl-ACP (n-C8:0ACP) => 3-Oxodecanoyl-[acyl-carrier protein] + acyl carrier protein + carbon dioxide  (cytosol)
   Genes: 469617.3.peg.1254 and 469617.3.peg.1257

2. 3-oxoacyl-[acyl-carrier-protein] reductase (n-C10:0), EC 1.1.1.100, 2.3.1.-, 2.3.1.85
   3-Oxodecanoyl-[acyl-carrier protein] + proton + Nicotinamide adenine dinucleotide phosphate - reduced <=> (R)-3-Hydroxydecanoyl-[acyl-carrier protein] + Nicotinamide adenine dinucleotide phosphate  (cytosol)
   Genes: 469617.3.peg.2463 or 469617.3.peg.2495 or 469617.3.peg.765

3. 3-hydroxyacyl-[acyl-carrier-protein] dehydratase (n-C10:0), EC 2.3.1.-, 2.3.1.85, 2.3.1.86
   (R)-3-Hydroxydecanoyl-[acyl-carrier protein] => Water + trans-Dec-2-enoyl-[acyl-carrier protein]  (cytosol)
   Genes: 469617.3.peg.42

4. acyl-[acyl-carrier-protein] synthetase  (n-C12:0), EC 6.2.1.
   acyl carrier protein + ATP + laurate => AMP + Dodecanoyl-ACP (n-C12:0ACP) + Diphosphate  (cytosol)

5. 3-oxoacyl-[acyl-carrier-protein] synthase (n-C14:0), EC 2.3.1.86
   Dodecanoyl-ACP (n-C12:0ACP) + proton + Malonyl-[acyl-carrier protein] => 3-Oxotetradecanoyl-[acyl-carrier protein] + acyl carrier protein + carbon dioxide  (cytosol)
   Genes: 469617.3.peg.1254 and 469617.3.peg.1257

6. 3-oxoacyl-[acyl-carrier-protein] reductase (n-C14:0), EC 1.1.1.100, 2.3.1.-, 2.3.1.85
   3-Oxotetradecanoyl-[acyl-carrier protein] + proton + Nicotinamide adenine dinucleotide phosphate - reduced <=> (R)-3-Hydroxytetradecanoyl-[acyl-carrier protein] + Nicotinamide adenine dinucleotide phosphate  (cytosol)
   Genes: 469617.3.peg.2463 or 469617.3.peg.2495 or 469617.3.peg.765

7. 3-hydroxyacyl-[acyl-carrier-protein] dehydratase (n-C14:0), EC 2.3.1.-, 2.3.1.85, 2.3.1.86
   (R)-3-Hydroxytetradecanoyl-[acyl-carrier protein] => Water + trans-Tetradec-2-enoyl-[acyl-carrier protein]  (cytosol)
   Genes: 469617.3.peg.42

8. 10-methyl-undecanoyl-ACPmalonyl-[acyl-carrier-protein] C-acyltransferase (decarboxylating)
   10-methyl-undecanoyl-ACP + proton + Malonyl-[acyl-carrier protein] => 12-methyl-3-oxo-tridecanoyl-ACP + acyl carrier protein + carbon dioxide  (cytosol)
   Genes: 469617.3.peg.1254 and 469617.3.peg.1257

9. 12-methyl-3-oxo-tridecanoyl-ACPNADP+ oxidoreductase
   12-methyl-3-oxo-tridecanoyl-ACP + proton + Nicotinamide adenine dinucleotide phosphate - reduced <=> 12-methyl-3-hydroxy-tridecanoyl-ACP + Nicotinamide adenine dinucleotide phosphate  (cytosol)
   Genes: 469617.3.peg.2463 or 469617.3.peg.2495 or 469617.3.peg.765

10. 12-methyl-3-hydroxy-tridecanoyl-ACP hydro-lyase
   12-methyl-3-hydroxy-tridecanoyl-ACP => 12-methyl-trans-tridec-2-enoyl-ACP + Water  (cytosol)
   Genes: 469617.3.peg.42

11. 10-methyl-dodecanoyl-ACPmalonyl-[acyl-carrier-protein] C-acyltransferase (decarboxylating)
   10-methyl-dodecanoyl-ACP + proton + Malonyl-[acyl-carrier protein] => 12-methyl-3-oxo-tetra-decanoyl-ACP + acyl carrier protein + carbon dioxide  (cytosol)
   Genes: 469617.3.peg.1254 and 469617.3.peg.1257

12. 12-methyl-3-oxo-tetra-decanoyl-ACPNADP+ oxidoreductase
   12-methyl-3-oxo-tetra-decanoyl-ACP + proton + Nicotinamide adenine dinucleotide phosphate - reduced <=> 12-methyl-3-hydroxy-tetra-decanoyl-ACP + Nicotinamide adenine dinucleotide phosphate  (cytosol)
   Genes: 469617.3.peg.2463 or 469617.3.peg.2495 or 469617.3.peg.765

13. 12-methyl-3-hydroxy-tetra-decanoyl-ACP hydro-lyase
   12-methyl-3-hydroxy-tetra-decanoyl-ACP => 12-methyl-trans-tetra-dec-2-enoyl-ACP + Water  (cytosol)
   Genes: 469617.3.peg.42

14. 11-methyl-dodecanoyl-ACPmalonyl-[acyl-carrier-protein] C-acyltransferase (decarboxylating)
   11-methyl-dodecanoyl-ACP + proton + Malonyl-[acyl-carrier protein] => 13-methyl-3-oxo-tetra-decanoyl-ACP + acyl carrier protein + carbon dioxide  (cytosol)
   Genes: 469617.3.peg.1254 and 469617.3.peg.1257

15. 13-methyl-3-oxo-tetra-decanoyl-ACPNADP+ oxidoreductase
   13-methyl-3-oxo-tetra-decanoyl-ACP + proton + Nicotinamide adenine dinucleotide phosphate - reduced <=> 13-methyl-3-hydroxy-tetra-decanoyl-ACP + Nicotinamide adenine dinucleotide phosphate  (cytosol)
   Genes: 469617.3.peg.2463 or 469617.3.peg.2495 or 469617.3.peg.765

16. 13-methyl-3-hydroxy-tetra-decanoyl-ACP hydro-lyase
   13-methyl-3-hydroxy-tetra-decanoyl-ACP => 13-methyl-trans-tetra-dec-2-enoyl-ACP + Water  (cytosol)
   Genes: 469617.3.peg.42

17. 3-oxoacyl-[acyl-carrier-protein] synthase (n-C12:0), EC 2.3.1.86
   Decanoyl-ACP (n-C10:0ACP) + proton + Malonyl-[acyl-carrier protein] => 3-Oxododecanoyl-[acyl-carrier protein] + acyl carrier protein + carbon dioxide  (cytosol)
   Genes: 469617.3.peg.1254 and 469617.3.peg.1257

18. 3-oxoacyl-[acyl-carrier-protein] reductase (n-C12:0), EC 1.1.1.100, 2.3.1.-, 2.3.1.85
   3-Oxododecanoyl-[acyl-carrier protein] + proton + Nicotinamide adenine dinucleotide phosphate - reduced <=> (R)-3-Hydroxydodecanoyl-[acyl-carrier protein] + Nicotinamide adenine dinucleotide phosphate  (cytosol)
   Genes: 469617.3.peg.2463 or 469617.3.peg.2495 or 469617.3.peg.765

19. 3-hydroxyacyl-[acyl-carrier-protein] dehydratase (n-C12:0), EC 2.3.1.-, 2.3.1.85, 2.3.1.86
   (R)-3-Hydroxydodecanoyl-[acyl-carrier protein] => Water + trans-Dodec-2-enoyl-[acyl-carrier protein]  (cytosol)
   Genes: 469617.3.peg.42

20. 12-methyl-tridecanoyl-ACPmalonyl-[acyl-carrier-protein] C-acyltransferase (decarboxylating)
   12-methyl-tridecanoyl-ACP + proton + Malonyl-[acyl-carrier protein] => 14-methyl-3-oxo-pentadecanoyl-ACP + acyl carrier protein + carbon dioxide  (cytosol)
   Genes: 469617.3.peg.1254 and 469617.3.peg.1257

21. 14-methyl-3-oxo-pentadecanoyl-ACPNADP+ oxidoreductase
   14-methyl-3-oxo-pentadecanoyl-ACP + proton + Nicotinamide adenine dinucleotide phosphate - reduced <=> 14-methyl-3-hydroxy-pentadecanoyl-ACP + Nicotinamide adenine dinucleotide phosphate  (cytosol)
   Genes: 469617.3.peg.2463 or 469617.3.peg.2495 or 469617.3.peg.765

22. 14-methyl-3-hydroxy-pentadecanoyl-ACP hydro-lyase
   14-methyl-3-hydroxy-pentadecanoyl-ACP => 14-methyl-trans-pentadec-2-enoyl-ACP + Water  (cytosol)
   Genes: 469617.3.peg.42

23. 12-methyl-tetra-decanoyl-ACPmalonyl-[acyl-carrier-protein] C-acyltransferase (decarboxylating)
   12-methyl-tetra-decanoyl-ACP + proton + Malonyl-[acyl-carrier protein] => 14-methyl-3-oxo-hexa-decanoyl-ACP + acyl carrier protein + carbon dioxide  (cytosol)
   Genes: 469617.3.peg.1254 and 469617.3.peg.1257

24. 14-methyl-3-oxo-hexa-decanoyl-ACPNADP+ oxidoreductase
   14-methyl-3-oxo-hexa-decanoyl-ACP + proton + Nicotinamide adenine dinucleotide phosphate - reduced <=> 14-methyl-3-hydroxy-hexa-decanoyl-ACP + Nicotinamide adenine dinucleotide phosphate  (cytosol)
   Genes: 469617.3.peg.2463 or 469617.3.peg.2495 or 469617.3.peg.765

25. 14-methyl-3-hydroxy-hexa-decanoyl-ACP hydro-lyase
   14-methyl-3-hydroxy-hexa-decanoyl-ACP => 14-methyl-trans-hexa-dec-2-enoyl-ACP + Water  (cytosol)
   Genes: 469617.3.peg.42

26. 13-methyl-tetra-decanoyl-ACPmalonyl-[acyl-carrier-protein] C-acyltransferase (decarboxylating)
   13-methyl-tetra-decanoyl-ACP + proton + Malonyl-[acyl-carrier protein] => 15-methyl-3-oxo-hexa-decanoyl-ACP + acyl carrier protein + carbon dioxide  (cytosol)
   Genes: 469617.3.peg.1254 and 469617.3.peg.1257

27. 15-methyl-3-oxo-hexa-decanoyl-ACPNADP+ oxidoreductase
   15-methyl-3-oxo-hexa-decanoyl-ACP + proton + Nicotinamide adenine dinucleotide phosphate - reduced <=> 15-methyl-3-hydroxy-hexa-decanoyl-ACP + Nicotinamide adenine dinucleotide phosphate  (cytosol)
   Genes: 469617.3.peg.2463 or 469617.3.peg.2495 or 469617.3.peg.765

28. 15-methyl-3-hydroxy-hexa-decanoyl-ACP hydro-lyase
   15-methyl-3-hydroxy-hexa-decanoyl-ACP => 15-methyl-trans-hexa-dec-2-enoyl-ACP + Water  (cytosol)
   Genes: 469617.3.peg.42

29. 3-oxoacyl-[acyl-carrier-protein] synthase (n-C16:0), EC 2.3.1.86
   proton + Malonyl-[acyl-carrier protein] + Myristoyl-ACP (n-C14:0ACP) => 3-Oxohexadecanoyl-[acyl-carrier protein] + acyl carrier protein + carbon dioxide  (cytosol)
   Genes: 469617.3.peg.1254 and 469617.3.peg.1257

30. 3-oxoacyl-[acyl-carrier-protein] reductase (n-C16:0), EC 1.1.1.100, 2.3.1.-, 2.3.1.85
   3-Oxohexadecanoyl-[acyl-carrier protein] + proton + Nicotinamide adenine dinucleotide phosphate - reduced <=> R-3-hydroxypalmitoyl-[acyl-carrier protein] + Nicotinamide adenine dinucleotide phosphate  (cytosol)
   Genes: 469617.3.peg.2463 or 469617.3.peg.2495 or 469617.3.peg.765

31. 3-hydroxyacyl-[acyl-carrier-protein] dehydratase (n-C16:0), EC 2.3.1.-, 2.3.1.85, 2.3.1.86
   R-3-hydroxypalmitoyl-[acyl-carrier protein] => Water + trans-Hexadec-2-enoyl-[acyl-carrier protein]  (cytosol)
   Genes: 469617.3.peg.42

32. 3-oxoacyl-[acyl-carrier-protein] synthase (n-C18:0), EC 2.3.1.41
   proton + Malonyl-[acyl-carrier protein] + Palmitoyl-ACP (n-C16:0ACP) => 3-Oxooctadecanoyl-[acyl-carrier protein] + acyl carrier protein + carbon dioxide  (cytosol)
   Genes: 469617.3.peg.1254 and 469617.3.peg.1257

33. 3-oxoacyl-[acyl-carrier-protein] reductase (n-C18:0), EC 1.1.1.100
   3-Oxooctadecanoyl-[acyl-carrier protein] + proton + Nicotinamide adenine dinucleotide phosphate - reduced <=> (R)-3-Hydroxyoctadecanoyl-[acyl-carrier protein] + Nicotinamide adenine dinucleotide phosphate  (cytosol)
   Genes: 469617.3.peg.2463 or 469617.3.peg.2495 or 469617.3.peg.765

34. 3-hydroxyacyl-[acyl-carrier-protein] dehydratase (n-C18:0), EC 2.3.1.-, 4.2.1.-, 4.2.1.61
   (R)-3-Hydroxyoctadecanoyl-[acyl-carrier protein] => Water + trans-octadec-2-enoyl-[acyl-carrier protein]  (cytosol)
   Genes: 469617.3.peg.42

35. 2-methylpropionyl-ACPmalonyl-[acyl-carrier-protein] C-acyltransferase (decarboxylating)
   2-methylpropionyl-ACP,isobutyryl-ACP + proton + Malonyl-[acyl-carrier protein] => 4-methyl-3-oxo-pentanoyl-ACP + acyl carrier protein + carbon dioxide  (cytosol)
   Genes: 469617.3.peg.1254 and 469617.3.peg.1257

36. 4-methyl-3-oxo-pentanoyl-ACPNADP+ oxidoreductase
   4-methyl-3-oxo-pentanoyl-ACP + proton + Nicotinamide adenine dinucleotide phosphate - reduced <=> 4-methyl-3-hydroxy-pentanoyl-ACP + Nicotinamide adenine dinucleotide phosphate  (cytosol)
   Genes: 469617.3.peg.2463 or 469617.3.peg.2495 or 469617.3.peg.765

37. 4-methyl-3-hydroxy-pentanoyl-ACP hydro-lyase
   4-methyl-3-hydroxy-pentanoyl-ACP => 4-methyl-trans-pent-2-enoyl-ACP + Water  (cytosol)
   Genes: 469617.3.peg.42

38. 3-methylbutanoyl-ACPmalonyl-[acyl-carrier-protein] C-acyltransferase (decarboxylating)
   3-methylbutanoyl-ACP,isovaleryl-ACP + proton + Malonyl-[acyl-carrier protein] => 5-methyl-3-oxo-hexanoyl-ACP + acyl carrier protein + carbon dioxide  (cytosol)
   Genes: 469617.3.peg.1254 and 469617.3.peg.1257

39. 5-methyl-3-oxo-hexanoyl-ACPNADP+ oxidoreductase
   5-methyl-3-oxo-hexanoyl-ACP + proton + Nicotinamide adenine dinucleotide phosphate - reduced <=> 5-methyl-3-hydroxy-hexanoyl-ACP + Nicotinamide adenine dinucleotide phosphate  (cytosol)
   Genes: 469617.3.peg.2463 or 469617.3.peg.2495 or 469617.3.peg.765

40. 5-methyl-3-hydroxy-hexanoyl-ACP hydro-lyase
   5-methyl-3-hydroxy-hexanoyl-ACP => 5-methyl-trans-hex-2-enoyl-ACP + Water  (cytosol)
   Genes: 469617.3.peg.42

41. 4-methyl-3-oxo-hexanoyl-ACPmalonyl-[acyl-carrier-protein] C-acyltransferase (decarboxylating)
   2-methylbutanoyl-ACP,2-methylbutyryl-ACP + proton + Malonyl-[acyl-carrier protein] => 4-methyl-3-oxo-hexanoyl-ACP + acyl carrier protein + carbon dioxide  (cytosol)
   Genes: 469617.3.peg.1254 and 469617.3.peg.1257

42. 4-methyl-3-oxo-hexanoyl-ACPNADP+ oxidoreductase
   4-methyl-3-oxo-hexanoyl-ACP + proton + Nicotinamide adenine dinucleotide phosphate - reduced <=> 4-methyl-3-hydroxy-hexanoyl-ACP + Nicotinamide adenine dinucleotide phosphate  (cytosol)
   Genes: 469617.3.peg.2463 or 469617.3.peg.2495 or 469617.3.peg.765

43. 4-methyl-3-hydroxy-hexanoyl-ACP hydro-lyase
   4-methyl-3-hydroxy-hexanoyl-ACP => 4-methyl-trans-hex-2-enoyl-ACP + Water  (cytosol)
   Genes: 469617.3.peg.42

44. 4-methyl-pentanoyl-ACPmalonyl-[acyl-carrier-protein] C-acyltransferase (decarboxylating)
   4-methyl-pentanoyl-ACP + proton + Malonyl-[acyl-carrier protein] => 6-methyl-3-oxo-heptanoyl-ACP + acyl carrier protein + carbon dioxide  (cytosol)
   Genes: 469617.3.peg.1254 and 469617.3.peg.1257

45. 6-methyl-3-oxo-heptanoyl-ACPNADP+ oxidoreductase
   6-methyl-3-oxo-heptanoyl-ACP + proton + Nicotinamide adenine dinucleotide phosphate - reduced <=> 6-methyl-3-hydroxy-heptanoyl-ACP + Nicotinamide adenine dinucleotide phosphate  (cytosol)
   Genes: 469617.3.peg.2463 or 469617.3.peg.2495 or 469617.3.peg.765

46. 6-methyl-3-hydroxy-heptanoyl-ACP hydro-lyase
   6-methyl-3-hydroxy-heptanoyl-ACP => 6-methyl-trans-hept-2-enoyl-ACP + Water  (cytosol)
   Genes: 469617.3.peg.42

47. 4-methyl-hexanoyl-ACPmalonyl-[acyl-carrier-protein] C-acyltransferase (decarboxylating)
   4-methyl-hexanoyl-ACP + proton + Malonyl-[acyl-carrier protein] => 6-methyl-3-oxo-octanoyl-ACP + acyl carrier protein + carbon dioxide  (cytosol)
   Genes: 469617.3.peg.1254 and 469617.3.peg.1257

48. 6-methyl-3-oxo-octanoyl-ACPNADP+ oxidoreductase
   6-methyl-3-oxo-octanoyl-ACP + proton + Nicotinamide adenine dinucleotide phosphate - reduced <=> 6-methyl-3-hydroxy-octanoyl-ACP + Nicotinamide adenine dinucleotide phosphate  (cytosol)
   Genes: 469617.3.peg.2463 or 469617.3.peg.2495 or 469617.3.peg.765

49. 6-methyl-3-hydroxy-octanoyl-ACP hydro-lyase
   6-methyl-3-hydroxy-octanoyl-ACP => 6-methyl-trans-oct-2-enoyl-ACP + Water  (cytosol)
   Genes: 469617.3.peg.42

50. 5-methyl-hexanoyl-ACPmalonyl-[acyl-carrier-protein] C-acyltransferase (decarboxylating)
   5-methyl-hexanoyl-ACP + proton + Malonyl-[acyl-carrier protein] => 7-methyl-3-oxo-octanoyl-ACP + acyl carrier protein + carbon dioxide  (cytosol)
   Genes: 469617.3.peg.1254 and 469617.3.peg.1257

51. 7-methyl-3-oxo-octanoyl-ACPNADP+ oxidoreductase
   7-methyl-3-oxo-octanoyl-ACP + proton + Nicotinamide adenine dinucleotide phosphate - reduced <=> 7-methyl-3-hydroxy-octanoyl-ACP + Nicotinamide adenine dinucleotide phosphate  (cytosol)
   Genes: 469617.3.peg.2463 or 469617.3.peg.2495 or 469617.3.peg.765

52. 7-methyl-3-hydroxy-octanoyl-ACP hydro-lyase
   7-methyl-3-hydroxy-octanoyl-ACP => 7-methyl-trans-oct-2-enoyl-ACP + Water  (cytosol)
   Genes: 469617.3.peg.42

53. 3-oxoacyl-[acyl-carrier-protein] synthase (n-C6:0), EC 2.3.1.86
   Butyryl-ACP (n-C4:0ACP) + proton + Malonyl-[acyl-carrier protein] => 3-Oxohexanoyl-[acyl-carrier protein] + acyl carrier protein + carbon dioxide  (cytosol)
   Genes: 469617.3.peg.1254 and 469617.3.peg.1257

54. 3-oxoacyl-[acyl-carrier-protein] reductase (n-C6:0), EC 1.1.1.100, 2.3.1.-, 2.3.1.85
   3-Oxohexanoyl-[acyl-carrier protein] + proton + Nicotinamide adenine dinucleotide phosphate - reduced <=> (R)-3-Hydroxyhexanoyl-[acyl-carrier protein] + Nicotinamide adenine dinucleotide phosphate  (cytosol)
   Genes: 469617.3.peg.2463 or 469617.3.peg.2495 or 469617.3.peg.765

55. 3-hydroxyacyl-[acyl-carrier-protein] dehydratase (n-C6:0), EC 2.3.1.-, 2.3.1.85, 2.3.1.86
   (R)-3-Hydroxyhexanoyl-[acyl-carrier protein] => Water + trans-Hex-2-enoyl-[acyl-carrier protein]  (cytosol)
   Genes: 469617.3.peg.42

56. 6-methyl-heptanoyl-ACPmalonyl-[acyl-carrier-protein] C-acyltransferase (decarboxylating)
   6-methyl-heptanoyl-ACP + proton + Malonyl-[acyl-carrier protein] => 8-methyl-3-oxo-nonanoyl-ACP + acyl carrier protein + carbon dioxide  (cytosol)
   Genes: 469617.3.peg.1254 and 469617.3.peg.1257

57. 8-methyl-3-oxo-nonanoyl-ACPNADP+ oxidoreductase
   8-methyl-3-oxo-nonanoyl-ACP + proton + Nicotinamide adenine dinucleotide phosphate - reduced <=> 8-methyl-3-hydroxy-nonanoyl-ACP + Nicotinamide adenine dinucleotide phosphate  (cytosol)
   Genes: 469617.3.peg.2463 or 469617.3.peg.2495 or 469617.3.peg.765

58. 8-methyl-3-hydroxy-nonanoyl-ACP hydro-lyase
   8-methyl-3-hydroxy-nonanoyl-ACP => 8-methyl-trans-non-2-enoyl-ACP + Water  (cytosol)
   Genes: 469617.3.peg.42

59. 6-methyl-octanoyl-ACPmalonyl-[acyl-carrier-protein] C-acyltransferase (decarboxylating)
   6-methyl-octanoyl-ACP + proton + Malonyl-[acyl-carrier protein] => 8-methyl-3-oxo-decanoyl-ACP + acyl carrier protein + carbon dioxide  (cytosol)
   Genes: 469617.3.peg.1254 and 469617.3.peg.1257

60. 8-methyl-3-oxo-decanoyl-ACPNADP+ oxidoreductase
   8-methyl-3-oxo-decanoyl-ACP + proton + Nicotinamide adenine dinucleotide phosphate - reduced <=> 8-methyl-3-hydroxy-decanoyl-ACP + Nicotinamide adenine dinucleotide phosphate  (cytosol)
   Genes: 469617.3.peg.2463 or 469617.3.peg.2495 or 469617.3.peg.765

61. 8-methyl-3-hydroxy-decanoyl-ACP hydro-lyase
   8-methyl-3-hydroxy-decanoyl-ACP => 8-methyl-trans-dec-2-enoyl-ACP + Water  (cytosol)
   Genes: 469617.3.peg.42

62. 7-methyl-octanoyl-ACPmalonyl-[acyl-carrier-protein] C-acyltransferase (decarboxylating)
   7-methyl-octanoyl-ACP + proton + Malonyl-[acyl-carrier protein] => 9-methyl-3-oxo-decanoyl-ACP + acyl carrier protein + carbon dioxide  (cytosol)
   Genes: 469617.3.peg.1254 and 469617.3.peg.1257

63. 9-methyl-3-oxo-decanoyl-ACPNADP+ oxidoreductase
   9-methyl-3-oxo-decanoyl-ACP + proton + Nicotinamide adenine dinucleotide phosphate - reduced <=> 9-methyl-3-hydroxy-decanoyl-ACP + Nicotinamide adenine dinucleotide phosphate  (cytosol)
   Genes: 469617.3.peg.2463 or 469617.3.peg.2495 or 469617.3.peg.765

64. 9-methyl-3-hydroxy-decanoyl-ACP hydro-lyase
   9-methyl-3-hydroxy-decanoyl-ACP => 9-methyl-trans-dec-2-enoyl-ACP + Water  (cytosol)
   Genes: 469617.3.peg.42

65. 3-oxoacyl-[acyl-carrier-protein] synthase (n-C8:0), EC 2.3.1.86
   proton + Hexanoyl-ACP (n-C6:0ACP) + Malonyl-[acyl-carrier protein] => 3-Oxooctanoyl-[acyl-carrier protein] + acyl carrier protein + carbon dioxide  (cytosol)
   Genes: 469617.3.peg.1254 and 469617.3.peg.1257

66. 3-oxoacyl-[acyl-carrier-protein] reductase (n-C8:0), EC 1.1.1.100, 2.3.1.-, 2.3.1.85
   3-Oxooctanoyl-[acyl-carrier protein] + proton + Nicotinamide adenine dinucleotide phosphate - reduced <=> (R)-3-Hydroxyoctanoyl-[acyl-carrier protein] + Nicotinamide adenine dinucleotide phosphate  (cytosol)
   Genes: 469617.3.peg.2463 or 469617.3.peg.2495 or 469617.3.peg.765

67. 3-hydroxyacyl-[acyl-carrier-protein] dehydratase (n-C8:0), EC 2.3.1.-, 2.3.1.85, 2.3.1.86
   (R)-3-Hydroxyoctanoyl-[acyl-carrier protein] => Water + trans-Oct-2-enoyl-[acyl-carrier protein]  (cytosol)
   Genes: 469617.3.peg.42

68. 8-methyl-decanoyl-ACPmalonyl-[acyl-carrier-protein] C-acyltransferase (decarboxylating)
   8-methyl-decanoyl-ACP + proton + Malonyl-[acyl-carrier protein] => 10-methyl-3-oxo-dodecanoyl-ACP + acyl carrier protein + carbon dioxide  (cytosol)
   Genes: 469617.3.peg.1254 and 469617.3.peg.1257

69. 10-methyl-3-oxo-dodecanoyl-ACPNADP+ oxidoreductase
   10-methyl-3-oxo-dodecanoyl-ACP + proton + Nicotinamide adenine dinucleotide phosphate - reduced <=> 10-methyl-3-hydroxy-dodecanoyl-ACP + Nicotinamide adenine dinucleotide phosphate  (cytosol)
   Genes: 469617.3.peg.2463 or 469617.3.peg.2495 or 469617.3.peg.765

70. 10-methyl-3-hydroxy-dodecanoyl-ACP hydro-lyase
   10-methyl-3-hydroxy-dodecanoyl-ACP => 10-methyl-trans-dodec-2-enoyl-ACP + Water  (cytosol)
   Genes: 469617.3.peg.42

71. 8-methyl-nonanoyl-ACPmalonyl-[acyl-carrier-protein] C-acyltransferase (decarboxylating)
   8-methyl-nonanoyl-ACP + proton + Malonyl-[acyl-carrier protein] => 10-methyl-3-oxo-undecanoyl-ACP + acyl carrier protein + carbon dioxide  (cytosol)
   Genes: 469617.3.peg.1254 and 469617.3.peg.1257

72. 10-methyl-3-oxo-undecanoyl-ACPNADP+ oxidoreductase
   10-methyl-3-oxo-undecanoyl-ACP + proton + Nicotinamide adenine dinucleotide phosphate - reduced <=> 10-methyl-3-hydroxy-undecanoyl-ACP + Nicotinamide adenine dinucleotide phosphate  (cytosol)
   Genes: 469617.3.peg.2463 or 469617.3.peg.2495 or 469617.3.peg.765

73. 10-methyl-3-hydroxy-undecanoyl-ACP hydro-lyase
   10-methyl-3-hydroxy-undecanoyl-ACP => 10-methyl-trans-undec-2-enoyl-ACP + Water  (cytosol)
   Genes: 469617.3.peg.42

74. 9-methyl-decanoyl-ACPmalonyl-[acyl-carrier-protein] C-acyltransferase (decarboxylating)
   9-methyl-decanoyl-ACP + proton + Malonyl-[acyl-carrier protein] => 11-methyl-3-oxo-dodecanoyl-ACP + acyl carrier protein + carbon dioxide  (cytosol)
   Genes: 469617.3.peg.1254 and 469617.3.peg.1257

75. 11-methyl-3-oxo-dodecanoyl-ACPNADP+ oxidoreductase
   11-methyl-3-oxo-dodecanoyl-ACP + proton + Nicotinamide adenine dinucleotide phosphate - reduced <=> 11-methyl-3-hydroxy-dodecanoyl-ACP + Nicotinamide adenine dinucleotide phosphate  (cytosol)
   Genes: 469617.3.peg.2463 or 469617.3.peg.2495 or 469617.3.peg.765

76. 11-methyl-3-hydroxy-dodecanoyl-ACP hydro-lyase
   11-methyl-3-hydroxy-dodecanoyl-ACP => 11-methyl-trans-dodec-2-enoyl-ACP + Water  (cytosol)
   Genes: 469617.3.peg.42

77. 3-hydroxyacyl-CoA ((R)-3-hydroxybutanoyl-CoA)
   (R)-3-hydroxybutanoyl-CoA(4-) <=> crotonoyl-CoA(4-) + Water  (cytosol)
   Genes: 469617.3.peg.1006 or 469617.3.peg.1933

78. 3-hydroxyacyl-CoA dehydratase (3-hydroxybutanoyl-CoA), EC 4.2.1.150, 4.2.1.17, 4.2.1.55
   (S)-3-hydroxybutanoyl-CoA(4-) <=> crotonoyl-CoA(4-) + Water  (cytosol)

79. fatty-acid--CoA ligase (tetradecanoate)
   ATP + Coenzyme A + tetradecanoate (n-C14:0) <=> AMP + Diphosphate + Tetradecanoyl-CoA (n-C14:0CoA)  (cytosol)
   Genes: 469617.3.peg.327 and 469617.3.peg.330

80. fatty-acid--CoA ligase (hexadecanoate), EC 6.2.1.3
   ATP + Coenzyme A + Hexadecanoate (n-C16:0) <=> AMP + Palmitoyl-CoA (n-C16:0CoA) + Diphosphate  (cytosol)
   Genes: 469617.3.peg.327 and 469617.3.peg.330

81. Fatty-Acid- Coenzyme A Ligase (Hexadecenoate)
   ATP + Coenzyme A + Hexadecenoate (n-C16:1) <=> AMP + Hexadecenoyl-CoA (n-C16:1CoA) + Diphosphate  (cytosol)
   Genes: 469617.3.peg.327 and 469617.3.peg.330

82. fatty-acid--CoA ligase (octadecanoate), EC 6.2.1.3
   ATP + Coenzyme A + octadecanoate (n-C18:0) <=> AMP + Diphosphate + Stearoyl-CoA (n-C18:0CoA)  (cytosol)
   Genes: 469617.3.peg.327 and 469617.3.peg.330

83. fatty-acid--CoA ligase (octadecenoate)
   ATP + Coenzyme A + octadecenoate (n-C18:1) <=> AMP + Octadecenoyl-CoA (n-C18:1CoA) + Diphosphate  (cytosol)
   Genes: 469617.3.peg.327 and 469617.3.peg.330

84. fatty-acid--CoA ligase (ANTEISO15)
   ATP + Coenzyme A + Fatty acid (Anteiso-C15:0) <=> fa4coa,Anteiso-C15:0 CoA Anteisopentadecanoyl-CoA + AMP + Diphosphate  (cytosol)
   Genes: 469617.3.peg.327 and 469617.3.peg.330

85. fatty-acid--CoA ligase (ANTEISO17)
   ATP + Coenzyme A + Fatty acid (Anteiso-C17:0) <=> fa12coa,Anteiso-C17:0 CoA Anteisoheptadecanoyl-CoA + AMP + Diphosphate  (cytosol)
   Genes: 469617.3.peg.327 and 469617.3.peg.330

86. fatty-acid--CoA ligase (ISO14)
   ATP + Coenzyme A + Fatty acid (Iso-C14:0) <=> AMP + fa1coa,Iso-C14:0 CoA Isotetradecanoyl-CoA + Diphosphate  (cytosol)
   Genes: 469617.3.peg.327 and 469617.3.peg.330

87. fatty-acid--CoA ligase (ISO15)
   ATP + Coenzyme A + Fatty acid (Iso-C15:0) <=> AMP + fa3coa,Iso-C15:0 CoA Isopentadecanoyl-CoA + Diphosphate  (cytosol)
   Genes: 469617.3.peg.327 and 469617.3.peg.330

88. fatty-acid--CoA ligase (ISO16)
   ATP + Coenzyme A + Fatty acid (iso-C16:0) <=> AMP + fa6coa,Iso-C16:0 CoA Isohexadecanoyl-CoA + Diphosphate  (cytosol)
   Genes: 469617.3.peg.327 and 469617.3.peg.330

89. fatty-acid--CoA ligase (ISO17)
   ATP + Coenzyme A + Fatty acid (Iso-C17:0) <=> AMP + fa11coa, Iso-C17:0 CoA Isoheptadecanoyl-CoA + Diphosphate  (cytosol)
   Genes: 469617.3.peg.327 and 469617.3.peg.330

90. 3-hydroxyacyl-CoA dehydrogenase (acetoacetyl-CoA), EC 1.1.1.35
   Acetoacetyl-CoA + proton + Nicotinamide adenine dinucleotide - reduced <=> (S)-3-hydroxybutanoyl-CoA(4-) + Nicotinamide adenine dinucleotide  (cytosol)
   Genes: 469617.3.peg.1934

91. 3-hydroxyacyl-CoA dehydrogenase (3-oxohexanoyl-CoA), EC 1.1.1.211, 1.1.1.35
   3-Oxohexanoyl-CoA + proton + Nicotinamide adenine dinucleotide - reduced <=> (S)-3-Hydroxyhexanoyl-CoA + Nicotinamide adenine dinucleotide  (cytosol)
   Genes: 469617.3.peg.1934

92. 3-hydroxyacyl-CoA dehydrogenase (3-oxooctanoyl-CoA), EC 1.1.1.211, 1.1.1.35
   3-Oxooctanoyl-CoA + proton + Nicotinamide adenine dinucleotide - reduced <=> (S)-3-Hydroxyoctanoyl-CoA + Nicotinamide adenine dinucleotide  (cytosol)
   Genes: 469617.3.peg.1934

93. 3-hydroxyacyl-CoA dehydrogenase (3-oxodecanoyl-CoA), EC 1.1.1.211, 1.1.1.35
   3-Oxodecanoyl-CoA + proton + Nicotinamide adenine dinucleotide - reduced <=> (S)-3-Hydroxydecanoyl-CoA + Nicotinamide adenine dinucleotide  (cytosol)
   Genes: 469617.3.peg.1934

94. 3-hydroxyacyl-CoA dehydrogenase (3-oxododecanoyl-CoA), EC 1.1.1.211, 1.1.1.35
   3-Oxododecanoyl-CoA + proton + Nicotinamide adenine dinucleotide - reduced <=> (S)-3-Hydroxydodecanoyl-CoA + Nicotinamide adenine dinucleotide  (cytosol)
   Genes: 469617.3.peg.1934

95. 3-hydroxyacyl-CoA dehydrogenase (3-oxotetradecanoyl-CoA), EC 1.1.1.211, 1.1.1.35
   3-Oxotetradecanoyl-CoA + proton + Nicotinamide adenine dinucleotide - reduced <=> (S)-3-Hydroxytetradecanoyl-CoA + Nicotinamide adenine dinucleotide  (cytosol)
   Genes: 469617.3.peg.1934

96. 3-hydroxyacyl-CoA dehydrogenase (3-oxohexadecanoyl-CoA), EC 1.1.1.211, 1.1.1.35
   3-oxopalmitoyl-CoA(4-) + proton + Nicotinamide adenine dinucleotide - reduced <=> (S)-3-Hydroxyhexadecanoyl-CoA + Nicotinamide adenine dinucleotide  (cytosol)
   Genes: 469617.3.peg.1934

97. 3-hydroxyacyl-CoA dehydrogenase (2-Methylacetoacetyl-CoA), EC 1.1.1.178, 1.1.1.35
   (2S,3S)-3-hydroxy-2-methylbutanoyl-CoA(4-) + Nicotinamide adenine dinucleotide <=> 2-methylacetoacetyl-CoA(4-) + proton + Nicotinamide adenine dinucleotide - reduced  (cytosol)
   Genes: 469617.3.peg.1934

98. 3-hydroxyadipyl-CoA dehydrogenase (NADH), EC 1.1.1.157, 1.1.1.35
   (3S)-3-Hydroxyadipyl-CoA + Nicotinamide adenine dinucleotide => proton + Nicotinamide adenine dinucleotide - reduced + 3-Oxoadipyl-CoA  (cytosol)
   Genes: 469617.3.peg.1934

99. beta-ketoacyl-ACP synthase, EC 2.3.1.-, 2.3.1.179, 2.3.1.180
   Acetyl-ACP + proton + Malonyl-[acyl-carrier protein] => acyl carrier protein + Acetoacetyl-ACP + carbon dioxide  (cytosol)
   Genes: 469617.3.peg.1254 and 469617.3.peg.1257

100. 3-oxoacyl-[acyl-carrier-protein] reductase (n-C4:0), EC 1.1.1.100
   Acetoacetyl-ACP + proton + Nicotinamide adenine dinucleotide phosphate - reduced <=> (3R)-3-Hydroxyacyl-[acyl-carrier protein] + Nicotinamide adenine dinucleotide phosphate  (cytosol)
   Genes: 469617.3.peg.2463 or 469617.3.peg.2495 or 469617.3.peg.765

101. 3-hydroxyacyl-[acyl-carrier-protein] dehydratase (n-C4:0), EC 4.2.1.58
   (3R)-3-Hydroxyacyl-[acyl-carrier protein] => But-2-enoyl-[acyl-carrier protein] + Water  (cytosol)
   Genes: 469617.3.peg.42

102. 3-hydroxy-palmetoyl-ACP synthesis
   2 proton + Malonyl-[acyl-carrier protein] + Myristoyl-ACP (n-C14:0ACP) + Nicotinamide adenine dinucleotide phosphate - reduced => R-3-hydroxypalmitoyl-[acyl-carrier protein] + acyl carrier protein + carbon dioxide + Nicotinamide adenine dinucleotide phosphate  (cytosol)

Genes: 469617.3.peg.42, 469617.3.peg.2463, 469617.3.peg.2495, 469617.3.peg.765, 469617.3.peg.1254, 469617.3.peg.1257, 469617.3.peg.1006, 469617.3.peg.1933, 469617.3.peg.327, 469617.3.peg.330, 469617.3.peg.1934

Subsystem: Fatty acid synthesis